AGORA2 Lactobacillus paracasei Zhang: Biotin metabolism
Organism: Lactobacillus paracasei Zhang
3 reactions and 8 genes.
Reactions are grouped by the subsystem they have in other AGORA2 strains.

- Biotin amide + H2O ⇌ Biotin + Ammonium in the cytoplasm. Biotin-amide amidohydrolase, encoded by WP_013246144.1 or WP_020751763.1 or WP_003566065.1 or LCAZH_RS05635 or LCAZH_RS08555.
- Holocarboxylase (biotin covalent bound to Lys residue of apoC) + ATP + Bicarbonate → ADP + Carboxybiotin-carboxyl-carrier protein + H+ + phosphate in the cytoplasm. biotin-carboxyl-carrier-protein:carbon-dioxide ligase (ADP-forming), encoded by (LCAZH_RS09860 and unknown gene and LCAZH_RS09870 and unknown gene) or WP_013245831.1.
- Biocytin + H2O → Biotin + L-lysine in the cytoplasm. Biotinidase (Biotin) (EC 3.5.1.12), encoded by WP_020751763.1 or WP_013246144.1 or LCAZH_RS08555 or LCAZH_RS05635 or WP_003566065.1. MetaNetX MNXR96331.